Organism: Escherichia coli
Category: Metabolite Pathway / Metabolic

Description
Phospholipids are membrane components in E. coli. The major phospholipids of E. coli are phosphatidylethanolamine, phosphatidylglycerol, and cardiolipin. All phospholipids contain sn-glycerol-3-phosphate esterified with fatty acids at the sn-1 and sn-2 positions. The reaction starts from a glycerone phosphate (dihydroxyacetone phosphate) produced in glycolysis. The glycerone phosphate is transformed into an sn-glycerol 3-phosphate (glycerol 3 phosphate) by NADPH-driven glycerol-3-phosphate dehydrogenase. sn-Glycerol 3-phosphate is transformed to a 1-acyl-sn-glycerol 3-phosphate (lysophosphatidic acid). This can be achieved by an sn-glycerol-3-phosphate acyltransferase that interacts either with a long-chain acyl-CoA or with an acyl-[acp]. The 1-acyl-sn-glycerol 3-phosphate is transformed into a 1,2-diacyl-sn-glycerol 3-phosphate (phosphatidic acid) through a 1-acylglycerol-3-phosphate O-acyltransferase. This compound is then converted into a CPD-diacylglycerol through a CTP phosphatidate cytididyltransferase. CPD-diacylglycerol can be transformed either into an L-1-phosphatidylserine or an L-1-phosphatidylglycerol-phosphate through a phosphatidylserine synthase or a phosphatidylglycerophosphate synthase, respectively. The L-1-phosphatidylserine transforms into L-1-phosphatidylethanolamine through a phosphatidylserine decarboxylase. On the other hand, L-1-phosphatidylglycerol-phosphate gets transformed into an L-1-phosphatidyl-glycerol through a phosphatidylglycerophosphatase. These 2 products combine to produce a cardiolipin and an ethanolamine. The L-1 phosphatidyl-glycerol can also interact with cardiolipin synthase resulting in a glycerol and a cardiolipin.

Reactions
1. Dihydroxyacetone phosphate + Hydrogen Ion + NADPH => NADP + Glycerol 3-phosphate; enzyme: glycerol-3-phosphate dehydrogenase (aerobic) (gpsA); EC 1.1.1.94
2. Acyl carrier protein (acpP) + Glycerol 3-phosphate => Acyl carrier protein (acpP) + LPA(18:1(9Z)/0:0); enzyme: Glycerol-3-phosphate acyltransferase (plsB)
3. LPA(18:1(9Z)/0:0) + Stearoyl-CoA => Coenzyme A + DG(19:1(9Z)/18:1(9Z)/0:0); enzyme: 1-acyl-sn-glycerol-3-phosphate acyltransferase (plsC)
4. Cytidine triphosphate + Hydrogen Ion + DG(19:1(9Z)/18:1(9Z)/0:0) => CDP-DG(19:1(9Z)/18:1(9Z)) + Pyrophosphate; enzyme: Phosphatidate cytidylyltransferase (cdsA)
5. CDP-DG(19:1(9Z)/18:1(9Z)) + Glycerol 3-phosphate => Cytidine monophosphate + Hydrogen Ion + PGP(18:1(9Z)/18:1(9Z)); enzyme: CDP-diacylglycerol--glycerol-3-phosphate 3-phosphatidyltransferase (pgsA)
6. CDP-DG(19:1(9Z)/18:1(9Z)) + L-Serine => Cytidine monophosphate + Hydrogen Ion + PS(19:iso/18:1(9Z)); enzyme: CDP-diacylglycerol--serine O-phosphatidyltransferase (pssA)
7. Acyl carrier protein (acpP) + LPA(18:1(9Z)/0:0) => Acyl carrier protein (acpP) + DG(19:1(9Z)/18:1(9Z)/0:0); enzyme: 1-acyl-sn-glycerol-3-phosphate acyltransferase (plsC)
8. Octadecenoyl-CoA (N-C18:1CoA) + Glycerol 3-phosphate => Coenzyme A + LPA(18:1(9Z)/0:0); enzyme: Glycerol-3-phosphate acyltransferase (plsB)
9. Hydrogen ion + PS(16:0/16:1(9Z)) => PE(16:0/16:1(9Z)) + Carbon dioxide; enzyme: Phosphatidylserine decarboxylase proenzyme (psd)
10. Water + PGP(16:0/16:0) => PG(16:0/16:0) + Phosphate; enzyme: phosphatidylglycerophosphatase (pgpB, pgpA)
11. PE(16:0/16:1(9Z)) + PG(16:0/16:0) => Ethanolamine + CL(16:0/16:0/16:1(9Z)/16:0); enzyme: cardiolipin synthase c (clsC)

Linked pathways
glycolysis and pyruvate dehydrogenase (SMP00807)

Proteins
1-acyl-sn-glycerol-3-phosphate acyltransferase (plsC, P26647); Glycerol-3-phosphate dehydrogenase [NAD(P)+] (gpsA, P0A6S7); Phosphatidylglycerophosphatase A (pgpA, P18200); CDP-diacylglycerol--serine O-phosphatidyltransferase (pssA, P23830); Acyl carrier protein (acpP, P0A6A8); Glycerol-3-phosphate acyltransferase (plsB, P0A7A7); CDP-diacylglycerol--glycerol-3-phosphate 3-phosphatidyltransferase (pgsA, P0ABF8); cardiolipin synthase c (clsC, P75919); Phosphatidate cytidylyltransferase (cdsA, P0ABG1); Phosphatidylserine decarboxylase proenzyme (psd, P0A8K1); Phosphatidylglycerophosphatase B (pgpB, P0A924)

Metabolites
CDP-DG(19:1(9Z)/18:1(9Z)); CL(16:0/16:0/16:1(9Z)/16:0); Carbon dioxide; Coenzyme A; Cytidine monophosphate; Cytidine triphosphate; DG(19:1(9Z)/18:1(9Z)/0:0); Dihydroxyacetone phosphate; Ethanolamine; Glycerol 3-phosphate; Hydrogen Ion; Hydrogen ion; L-Serine; LPA(18:1(9Z)/0:0); NADP; NADPH; Octadecenoyl-CoA (N-C18:1CoA); PE(16:0/16:1(9Z)); PG(16:0/16:0); PGP(16:0/16:0); PGP(18:1(9Z)/18:1(9Z)); PS(16:0/16:1(9Z)); PS(19:iso/18:1(9Z)); Phosphate; Pyrophosphate; Stearoyl-CoA; Water

References
PMID 26443744, PMID 8041620, PMID 9278503, PMID 16738553, PMID 10074094, PMID 6251087, PMID 6997313, PMID 1557036, PMID 2995358, PMID 2002065, PMID 9205837, PMID 3042771, PMID 7610040, PMID 3003065, PMID 8195097, PMID 9097040, PMID 2846511, PMID 8940025

Pathway: Phospholipid Biosynthesis CL(16:0/16:0/16:1(9Z)/16:0) (SMP0001280, PW001264)